One subsystem of 679192.3 (emmamglass/ProbioticsAndWomensHealth), a genome-scale metabolic model of Bulleidia extructa W1219: 4 reactions and 4 genes.
The model file names no subsystems; reactions are grouped by the subsystem or pathway that their identifiers have in BiGG, VMH, KEGG or MetaCyc, so a group may be only a fragment of its pathway.
The model names genes by KEGG entries, such as esr:ES1_23450. These are probably homologs, not this organism's own genes.

- L-ribulose-5-phosphate <-> D-Xylulose5-phosphate in the cytosol. L-ribulose-5-phosphate 4-epimerase (EC 5.1.3.4), encoded by esr:ES1_23450.
- L-ribulose-5-phosphate <-> L-Xylulose 5-phosphate in the cytosol. Ribulose Phosphate 3 Epimerase (EC 5.-.-.-, 5.1.3.1, 5.1.3.22), encoded by erb:A4V01_04465.
- NAD + 2-keto-3-deoxygluconate <-> 2,5-Diketo-3-deoxy-D-gluconate + NADH + H+ in the cytosol. 2-Dehydro-3-deoxy-D-gluconate:NAD+ 5-oxidoreductase (EC 1.1.1.125, 1.1.1.127), encoded by saga:M5M_08075.
- 2,5-Dioxopentanoate + H2O + NADP <-> NADPH + 2-Oxoglutarate + 2 H+ in the cytosol. 2,5-dioxopentanoate:NADP+ 5-oxidoreductase (EC 1.2.1.26, 1.2.1.3), encoded by cct:CC1_34210.

Genes: esr:ES1_23450, erb:A4V01_04465, saga:M5M_08075, cct:CC1_34210

Subsystem: Pentose and glucuronate interconversions